Transport in Lactiplantibacillus plantarum
Subsystem of Lactobacillus plantarum strain GB-LP1 (Tjmoutinho/Lactobacillus), a genome-scale metabolic model of Lactiplantibacillus plantarum. It holds 108 reactions and 116 genes.
The model file names no subsystems; reactions are grouped by the subsystem or pathway that their identifiers have in BiGG, VMH, KEGG or MetaCyc, so a group may be only a fragment of its pathway.

- 2 H+ [cytosol] + H2 [cytosol] + Ubiquinone-8 [cytosol] → 2 H+ [extracellular] + Ubiquinol-8 [cytosol]. hydrogenase (ubiquinone-8: 2 protons) (EC 1.18.99.1), encoded by 1590_._551_._peg_._923.
- H2O [cytosol] + ATP [cytosol] + L-methionine R-oxide [extracellular] → ADP [cytosol] + Phosphate [cytosol] + H+ [cytosol] + L-methionine R-oxide [cytosol]. L-methionine R-oxide transport via ABC system, encoded by (1590_._551_._peg_._1427 or 1590_._551_._peg_._1963 or 1590_._551_._peg_._292) and (1590_._551_._peg_._1428 or 1590_._551_._peg_._1962 or 1590_._551_._peg_._290).
- H2O [cytosol] + ATP [cytosol] + Pb [cytosol] → ADP [cytosol] + Phosphate [cytosol] + H+ [cytosol] + Pb [extracellular]. Lead (Pb+2) ABC transporter, encoded by 1590_._551_._peg_._2531 or 1590_._551_._peg_._2770 or 1590_._551_._peg_._2799.
- Glycine [extracellular] + H+ [extracellular] ⇌ Glycine [cytosol] + H+ [cytosol]. glycine transport in/out via proton symport (EC 2.A.3.1.-), encoded by 1590_._551_._peg_._1491 or 1590_._551_._peg_._1865 or 1590_._551_._peg_._2778.
- H2O [cytosol] + ATP [cytosol] + L-alanylglycine [extracellular] → ADP [cytosol] + Phosphate [cytosol] + H+ [cytosol] + L-alanylglycine [cytosol]. oligopeptide-transporting ATPase (EC 3.6.3.23, 3.A.1.5.-), encoded by (1590_._551_._peg_._2718 or 1590_._551_._peg_._999) or (1590_._551_._peg_._2720 or 1590_._551_._peg_._997) or (1590_._551_._peg_._2719 or 1590_._551_._peg_._998) or (1590_._551_._peg_._17 or 1590_._551_._peg_._171 or 1590_._551_._peg_._172 or 1590_._551_._peg_._2722 or 1590_._551_._peg_._2970 or 1590_._551_._peg_._610 or 1590_._551_._peg_._78 or 1590_._551_._peg_._995).
- H2O [cytosol] + ATP [cytosol] + ala-L-Thr-L [extracellular] → ADP [cytosol] + Phosphate [cytosol] + H+ [cytosol] + ala-L-Thr-L [cytosol]. Dipeptide transport via ABC system (ala-thr) (EC 3.A.1.5.-), encoded by (1590_._551_._peg_._2718 or 1590_._551_._peg_._999) or (1590_._551_._peg_._2720 or 1590_._551_._peg_._997) or (1590_._551_._peg_._2719 or 1590_._551_._peg_._998) or (1590_._551_._peg_._17 or 1590_._551_._peg_._171 or 1590_._551_._peg_._172 or 1590_._551_._peg_._2722 or 1590_._551_._peg_._2970 or 1590_._551_._peg_._610 or 1590_._551_._peg_._78 or 1590_._551_._peg_._995).
- H2O [cytosol] + ATP [cytosol] + ala-L-glu-L [extracellular] → ADP [cytosol] + Phosphate [cytosol] + H+ [cytosol] + ala-L-glu-L [cytosol]. Dipeptide transport via ABC system (ala-glu) (EC 3.A.1.5.-), encoded by (1590_._551_._peg_._2718 or 1590_._551_._peg_._999) or (1590_._551_._peg_._2720 or 1590_._551_._peg_._997) or (1590_._551_._peg_._2719 or 1590_._551_._peg_._998) or (1590_._551_._peg_._17 or 1590_._551_._peg_._171 or 1590_._551_._peg_._172 or 1590_._551_._peg_._2722 or 1590_._551_._peg_._2970 or 1590_._551_._peg_._610 or 1590_._551_._peg_._78 or 1590_._551_._peg_._995).
- Phosphoenolpyruvate [cytosol] + Salicin [extracellular] ⇌ Pyruvate [cytosol] + Salicin-6P [cytosol]. salicin transport via PEP:Pyr PTS, encoded by (1590_._551_._peg_._1098 or 1590_._551_._peg_._701 or 1590_._551_._peg_._719) and (1590_._551_._peg_._701 or 1590_._551_._peg_._719) and (1590_._551_._peg_._701 or 1590_._551_._peg_._719) and 1590_._551_._peg_._1005.
- Phosphoenolpyruvate [cytosol] + GLUM [extracellular] ⇌ Pyruvate [cytosol] + D-Glucosamine phosphate [cytosol]. D-glucosamine transport via PEP:Pyr PTS, encoded by 1590_._551_._peg_._1005.
- Phosphoenolpyruvate [cytosol] + D-Fructose [extracellular] ⇌ Pyruvate [cytosol] + D-fructose-1-phosphate [cytosol]. D-fructose transport via PEP:Pyr PTS, encoded by 1590_._551_._peg_._1005 and 1590_._551_._peg_._1738 and 1590_._551_._peg_._1738 and 1590_._551_._peg_._1738.
- Phosphoenolpyruvate [cytosol] + D-Mannitol [extracellular] ⇌ Pyruvate [cytosol] + D-mannitol-1-phosphate [cytosol]. mannitol transport via PEP:Pyr PTS, encoded by 1590_._551_._peg_._1005 and 1590_._551_._peg_._202 and 1590_._551_._peg_._202 and 1590_._551_._peg_._204.
- Phosphoenolpyruvate [cytosol] + Maltose [extracellular] ⇌ Pyruvate [cytosol] + maltose-6-phosphate [cytosol]. maltose transport via PEP:Pyr PTS, encoded by 1590_._551_._peg_._1005.
- Phosphoenolpyruvate [cytosol] + Sucrose [extracellular] ⇌ Pyruvate [cytosol] + 6-Phosphosucrose [cytosol]. sucrose transport via PEP:Pyr PTS, encoded by (1590_._551_._peg_._160 or 1590_._551_._peg_._2666) and (1590_._551_._peg_._160 or 1590_._551_._peg_._2666) and 1590_._551_._peg_._1005.
- Phosphoenolpyruvate [cytosol] + Dulcose [extracellular] ⇌ Pyruvate [cytosol] + Galactitol 1-phosphate [cytosol]. Galactitol transport via PEP:Pyr PTS, encoded by 1590_._551_._peg_._1005.
- Phosphoenolpyruvate [cytosol] + N-Acetyl-D-glucosamine [extracellular] ⇌ Pyruvate [cytosol] + N-Acetyl-D-glucosamine 6-phosphate [cytosol]. N-Acetyl-D-glucosamine transport via PEP:Pyr PTS, encoded by (1590_._551_._peg_._2081 or 1590_._551_._peg_._2441) and (1590_._551_._peg_._2081 or 1590_._551_._peg_._2441) and 1590_._551_._peg_._1005.
- Phosphoenolpyruvate [cytosol] + Ursin [extracellular] ⇌ Pyruvate [cytosol] + Arbutin-6P [cytosol]. arbutin transport via PEP:Pyr PTS, encoded by (1590_._551_._peg_._1098 or 1590_._551_._peg_._701 or 1590_._551_._peg_._719) and (1590_._551_._peg_._701 or 1590_._551_._peg_._719) and (1590_._551_._peg_._701 or 1590_._551_._peg_._719) and 1590_._551_._peg_._1005.
- Phosphoenolpyruvate [cytosol] + Sorbitol [extracellular] ⇌ Pyruvate [cytosol] + Sorbitol 6-phosphate [cytosol]. D-sorbitol transport via PEP:Pyr PTS, encoded by 1590_._551_._peg_._1005 and 1590_._551_._peg_._2938 and 1590_._551_._peg_._2940.
- Phosphoenolpyruvate [cytosol] + D-Mannose [extracellular] ⇌ Pyruvate [cytosol] + D-mannose-6-phosphate [cytosol]. D-mannose transport via PEP:Pyr PTS, encoded by 1590_._551_._peg_._485 or ((1590_._551_._peg_._483 or 1590_._551_._peg_._488 or 1590_._551_._peg_._489) and (1590_._551_._peg_._483 or 1590_._551_._peg_._488 or 1590_._551_._peg_._489) and 1590_._551_._peg_._1005 and 1590_._551_._peg_._484).
- D-Glucose [extracellular] + Phosphoenolpyruvate [cytosol] ⇌ Pyruvate [cytosol] + D-glucose-6-phosphate [cytosol]. D-glucose transport via PEP:Pyr PTS, encoded by 1590_._551_._peg_._1005.
- Phosphoenolpyruvate [cytosol] + TRHL [extracellular] ⇌ Pyruvate [cytosol] + Trehalose 6-phosphate [cytosol]. trehalose transport via PEP:Pyr PTS, encoded by (1590_._551_._peg_._223 or 1590_._551_._peg_._224 or 1590_._551_._peg_._2686) and (1590_._551_._peg_._223 or 1590_._551_._peg_._224 or 1590_._551_._peg_._2686) and 1590_._551_._peg_._1005.
- Phosphoenolpyruvate [cytosol] + CELB [extracellular] ⇌ Pyruvate [cytosol] + cellobiose 6-phoshate [cytosol]. cellobiose transport via PEP:Pyr PTS, encoded by ((1590_._551_._peg_._1097 or 1590_._551_._peg_._2283) and (1590_._551_._peg_._1102 or 1590_._551_._peg_._240 or 1590_._551_._peg_._2477 or 1590_._551_._peg_._2604 or 1590_._551_._peg_._2913 or 1590_._551_._peg_._360 or 1590_._551_._peg_._363 or 1590_._551_._peg_._947)) or (1590_._551_._peg_._1098 or 1590_._551_._peg_._2284 or 1590_._551_._peg_._2476).
- H2O [cytosol] + ATP [cytosol] + Cd2+ [cytosol] → ADP [cytosol] + Phosphate [cytosol] + H+ [cytosol] + Cd2+ [extracellular]. Cadmium-translocating P-type ATPase (EC 3.6.3.3, 3.6.3.46, 3.A.3.-.-), encoded by 1590_._551_._peg_._2531 or 1590_._551_._peg_._2770 or 1590_._551_._peg_._2799.
- H2O [cytosol] + ATP [cytosol] + Glycerol-3-phosphate [extracellular] → ADP [cytosol] + Phosphate [cytosol] + H+ [cytosol] + Glycerol-3-phosphate [cytosol]. ATP phosphohydrolase (glycerol-3-phosphate-importing) (EC 3.6.3.20, 7.6.2.j), encoded by 1590_._551_._peg_._1045 or 1590_._551_._peg_._1044.
- H2O [cytosol] → H2O [extracellular]. H2Ot5, no gene assigned.
- L-Glutamate [extracellular] + Na+ [extracellular] ⇌ L-Glutamate [cytosol] + Na+ [cytosol]. Na+/glutamate symport, encoded by 1590_._551_._peg_._2315.
- H2O [cytosol] + ATP [cytosol] + Cys-Gly [extracellular] → ADP [cytosol] + Phosphate [cytosol] + H+ [cytosol] + Cys-Gly [cytosol]. oligopeptide-transporting ATPase (EC 3.6.3.23, 3.A.1.5.-), encoded by (1590_._551_._peg_._2718 or 1590_._551_._peg_._999) or (1590_._551_._peg_._2720 or 1590_._551_._peg_._997) or (1590_._551_._peg_._2719 or 1590_._551_._peg_._998) or (1590_._551_._peg_._17 or 1590_._551_._peg_._171 or 1590_._551_._peg_._172 or 1590_._551_._peg_._2722 or 1590_._551_._peg_._2970 or 1590_._551_._peg_._610 or 1590_._551_._peg_._78 or 1590_._551_._peg_._995).
- H+ [extracellular] + GLCN [extracellular] ⇌ H+ [cytosol] + GLCN [cytosol]. D-gluconate transport via proton symport, reversible, encoded by 1590_._551_._peg_._985.
- NH3 [extracellular] ⇌ NH3 [cytosol]. Ammonia transport via diffusion, encoded by 1590_._551_._peg_._302.
- H2O [cytosol] + ATP [cytosol] + Fe2+ [extracellular] → ADP [cytosol] + Phosphate [cytosol] + H+ [cytosol] + Fe2+ [cytosol]. iron (II) transport via ABC system, encoded by 1590_._551_._peg_._1161.
- H2O [cytosol] + ATP [cytosol] + Gly-Met [extracellular] → ADP [cytosol] + Phosphate [cytosol] + H+ [cytosol] + Gly-Met [cytosol]. oligopeptide-transporting ATPase (EC 3.6.3.23, 3.A.1.5.-), encoded by (1590_._551_._peg_._2718 or 1590_._551_._peg_._999) or (1590_._551_._peg_._2720 or 1590_._551_._peg_._997) or (1590_._551_._peg_._2719 or 1590_._551_._peg_._998) or (1590_._551_._peg_._17 or 1590_._551_._peg_._171 or 1590_._551_._peg_._172 or 1590_._551_._peg_._2722 or 1590_._551_._peg_._2970 or 1590_._551_._peg_._610 or 1590_._551_._peg_._78 or 1590_._551_._peg_._995).
- H2O [cytosol] + ATP [cytosol] + Phosphate [extracellular] ⇌ ADP [cytosol] + 2 Phosphate [cytosol] + H+ [cytosol]. phosphate-transporting ATPase (EC 3.6.3.27, 3.A.1.7.-, 7.3.2.1), encoded by (1590_._551_._peg_._564 or 1590_._551_._peg_._575) and (1590_._551_._peg_._578 or 1590_._551_._peg_._579) and 1590_._551_._peg_._576 and 1590_._551_._peg_._577.
- H2O [cytosol] + ATP [cytosol] + L-Methionine [extracellular] → ADP [cytosol] + Phosphate [cytosol] + L-Methionine [cytosol] + H+ [cytosol]. nonpolar-amino-acid-transporting ATPase (EC 3.6.3.22), encoded by (1590_._551_._peg_._1427 or 1590_._551_._peg_._1963 or 1590_._551_._peg_._292) and (1590_._551_._peg_._1428 or 1590_._551_._peg_._1962 or 1590_._551_._peg_._290).
- 0.5 O2 [cytosol] + 2.5 H+ [cytosol] + Ubiquinol-8 [cytosol] → H2O [cytosol] + 2.5 H+ [extracellular] + Ubiquinone-8 [cytosol]. cytochrome oxidase bo3 (ubiquinol-8: 2.5 protons), encoded by 1590_._551_._peg_._923 and 1590_._551_._peg_._924.
- H2O [cytosol] + ATP [cytosol] + Choline sulfate [extracellular] → ADP [cytosol] + Phosphate [cytosol] + H+ [cytosol] + Choline sulfate [cytosol]. Choline ABC transport, encoded by 1590_._551_._peg_._1288.
- H2O [cytosol] + ATP [cytosol] + Zn2+ [extracellular] → ADP [cytosol] + Phosphate [cytosol] + Zn2+ [cytosol] + H+ [cytosol]. zinc transport via ABC system (EC 3.A.1.15.-, 7.2.2.s), encoded by 1590_._551_._peg_._386.
- H2O [cytosol] + ATP [cytosol] + Choline [extracellular] → ADP [cytosol] + Phosphate [cytosol] + H+ [cytosol] + Choline [cytosol]. choline transport via ABC system, encoded by 1590_._551_._peg_._1288.
- H2O [cytosol] + ATP [cytosol] + ala-L-asp-L [extracellular] → ADP [cytosol] + Phosphate [cytosol] + H+ [cytosol] + ala-L-asp-L [cytosol]. oligopeptide-transporting ATPase (EC 3.6.3.23, 3.A.1.5.-), encoded by (1590_._551_._peg_._2718 or 1590_._551_._peg_._999) or (1590_._551_._peg_._2720 or 1590_._551_._peg_._997) or (1590_._551_._peg_._2719 or 1590_._551_._peg_._998) or (1590_._551_._peg_._17 or 1590_._551_._peg_._171 or 1590_._551_._peg_._172 or 1590_._551_._peg_._2722 or 1590_._551_._peg_._2970 or 1590_._551_._peg_._610 or 1590_._551_._peg_._78 or 1590_._551_._peg_._995).
- H2O [cytosol] + ATP [cytosol] + Gly-Phe [extracellular] → ADP [cytosol] + Phosphate [cytosol] + H+ [cytosol] + Gly-Phe [cytosol]. Gly-Phe ABC transporters (EC 3.A.1.5.-), encoded by (1590_._551_._peg_._2718 or 1590_._551_._peg_._999) or (1590_._551_._peg_._2720 or 1590_._551_._peg_._997) or (1590_._551_._peg_._2719 or 1590_._551_._peg_._998) or (1590_._551_._peg_._17 or 1590_._551_._peg_._171 or 1590_._551_._peg_._172 or 1590_._551_._peg_._2722 or 1590_._551_._peg_._2970 or 1590_._551_._peg_._610 or 1590_._551_._peg_._78 or 1590_._551_._peg_._995).
- H+ [extracellular] + D-Serine [extracellular] ⇌ H+ [cytosol] + D-Serine [cytosol]. D-serine transport via proton symport (EC 2.A.3.1.-), encoded by 1590_._551_._peg_._1491 or 1590_._551_._peg_._1865 or 1590_._551_._peg_._2778.
- L-Serine [extracellular] + H+ [extracellular] ⇌ L-Serine [cytosol] + H+ [cytosol]. SERt2 (EC 2.A.42.-.-), encoded by (1590_._551_._peg_._1491 or 1590_._551_._peg_._1865 or 1590_._551_._peg_._2778) or 1590_._551_._peg_._401.
- H+ [extracellular] + Xylose [extracellular] ⇌ H+ [cytosol] + Xylose [cytosol]. D-xylose transport in via proton symport, encoded by 1590_._551_._peg_._281 or 1590_._551_._peg_._796.
- H2O [cytosol] + ATP [cytosol] + Ferrichrome [extracellular] → ADP [cytosol] + Phosphate [cytosol] + H+ [cytosol] + Ferrichrome [cytosol]. ferrichrome transport via ABC system, encoded by 1590_._551_._peg_._2578.
- H2O [cytosol] + ATP [cytosol] + D-Methionine [extracellular] → ADP [cytosol] + Phosphate [cytosol] + H+ [cytosol] + D-Methionine [cytosol]. D-methionine transport via ABC system (EC 7.4.2.j), encoded by (1590_._551_._peg_._1427 or 1590_._551_._peg_._1963 or 1590_._551_._peg_._292) and (1590_._551_._peg_._1428 or 1590_._551_._peg_._1962 or 1590_._551_._peg_._290).
- H2O [cytosol] + ATP [cytosol] + Butyro-betaine [extracellular] → ADP [cytosol] + Phosphate [cytosol] + H+ [cytosol] + Butyro-betaine [cytosol]. Butyro-betaine ABC transport, encoded by 1590_._551_._peg_._318 and 1590_._551_._peg_._318 and 1590_._551_._peg_._319.
- H2O [cytosol] + ATP [cytosol] + Gly-Cys [extracellular] → ADP [cytosol] + Phosphate [cytosol] + H+ [cytosol] + Gly-Cys [cytosol]. Gly-Cys ABC transporters (EC 3.A.1.5.-), encoded by (1590_._551_._peg_._2718 or 1590_._551_._peg_._999) or (1590_._551_._peg_._2720 or 1590_._551_._peg_._997) or (1590_._551_._peg_._2719 or 1590_._551_._peg_._998) or (1590_._551_._peg_._17 or 1590_._551_._peg_._171 or 1590_._551_._peg_._172 or 1590_._551_._peg_._2722 or 1590_._551_._peg_._2970 or 1590_._551_._peg_._610 or 1590_._551_._peg_._78 or 1590_._551_._peg_._995).
- H+ [extracellular] + XAN [extracellular] ⇌ H+ [cytosol] + XAN [cytosol]. Xanthine ion-coupled transport (EC 2.A.40.-.-), encoded by 1590_._551_._peg_._2220.
- H2O [cytosol] + ATP [cytosol] + Gly-Gln [extracellular] → ADP [cytosol] + Phosphate [cytosol] + H+ [cytosol] + Gly-Gln [cytosol]. oligopeptide-transporting ATPase (EC 3.6.3.23, 3.A.1.5.-), encoded by (1590_._551_._peg_._2718 or 1590_._551_._peg_._999) or (1590_._551_._peg_._2720 or 1590_._551_._peg_._997) or (1590_._551_._peg_._2719 or 1590_._551_._peg_._998) or (1590_._551_._peg_._17 or 1590_._551_._peg_._171 or 1590_._551_._peg_._172 or 1590_._551_._peg_._2722 or 1590_._551_._peg_._2970 or 1590_._551_._peg_._610 or 1590_._551_._peg_._78 or 1590_._551_._peg_._995).
- H+ [extracellular] + Allantoin [extracellular] ⇌ H+ [cytosol] + Allantoin [cytosol]. allantoin transport in via proton symport, encoded by 1590_._551_._peg_._2807.
- H+ [extracellular] + Riboflavin [extracellular] ⇌ H+ [cytosol] + Riboflavin [cytosol]. riboflavin transport in via proton symport, encoded by 1590_._551_._peg_._1556.
- H+ [extracellular] + D-Alanine [extracellular] ⇌ H+ [cytosol] + D-Alanine [cytosol]. D-alanine transport via proton symport (EC 2.A.3.1.-), encoded by (1590_._551_._peg_._1491 or 1590_._551_._peg_._1865 or 1590_._551_._peg_._2778) or (1590_._551_._peg_._1491 or 1590_._551_._peg_._1865 or 1590_._551_._peg_._2778).
- H+ [extracellular] + Cytosine [extracellular] ⇌ H+ [cytosol] + Cytosine [cytosol]. cytosine transport in via proton symport, encoded by 1590_._551_._peg_._2807.
- L-Malate [extracellular] + Na+ [extracellular] ⇌ L-Malate [cytosol] + Na+ [cytosol]. Na+/malate symporter, encoded by 1590_._551_._peg_._48 or 1590_._551_._peg_._898.
- 2-Oxoglutarate [cytosol] + L-Malate [extracellular] ⇌ 2-Oxoglutarate [extracellular] + L-Malate [cytosol]. a-ketoglutarate/malate translocator, extracellular, encoded by 1590_._551_._peg_._887.
- 2-Oxoglutarate [extracellular] + H+ [extracellular] ⇌ 2-Oxoglutarate [cytosol] + H+ [cytosol]. Transport of a-ketoglutarate, extracellular (EC 2.A.1.6.-), encoded by 1590_._551_._peg_._48 or 1590_._551_._peg_._898.
- H+ [extracellular] + L-Malate [extracellular] ⇌ H+ [cytosol] + L-Malate [cytosol]. Maltose permease MAL31 (EC 2.A.56.-.-), encoded by 1590_._551_._peg_._48 or 1590_._551_._peg_._898.
- H+ [extracellular] + Thiamin [extracellular] ⇌ H+ [cytosol] + Thiamin [cytosol]. Thiamine transporter, encoded by 1590_._551_._peg_._2807.
- H+ [extracellular] + L-Lactate [extracellular] ⇌ H+ [cytosol] + L-Lactate [cytosol]. L-lactate reversible transport via proton symport, encoded by 1590_._551_._peg_._1494.
- L-Lysine [extracellular] + H+ [extracellular] ⇌ L-Lysine [cytosol] + H+ [cytosol]. L-lysine reversible transport via proton symport, encoded by 1590_._551_._peg_._823.
- H2O [cytosol] + ATP [cytosol] + BET [extracellular] → ADP [cytosol] + Phosphate [cytosol] + H+ [cytosol] + BET [cytosol]. Glycine betaine transport via ABC system (EC 3.A.1.12.-), encoded by (1590_._551_._peg_._318 and 1590_._551_._peg_._318 and 1590_._551_._peg_._319) or 1590_._551_._peg_._319.
- H2O [cytosol] + ATP [cytosol] + Gly-Tyr [extracellular] → ADP [cytosol] + Phosphate [cytosol] + H+ [cytosol] + Gly-Tyr [cytosol]. Gly-Try ABC transporters (EC 3.A.1.5.-), encoded by (1590_._551_._peg_._2718 or 1590_._551_._peg_._999) or (1590_._551_._peg_._2720 or 1590_._551_._peg_._997) or (1590_._551_._peg_._2719 or 1590_._551_._peg_._998) or (1590_._551_._peg_._17 or 1590_._551_._peg_._171 or 1590_._551_._peg_._172 or 1590_._551_._peg_._2722 or 1590_._551_._peg_._2970 or 1590_._551_._peg_._610 or 1590_._551_._peg_._78 or 1590_._551_._peg_._995).
- H2O [cytosol] + ATP [cytosol] + fe3 [extracellular] → ADP [cytosol] + Phosphate [cytosol] + H+ [cytosol] + fe3 [cytosol]. ATP phosphohydrolase (ferric-ion-transporting) (EC 3.6.3.30, 7.2.2.e), no gene assigned.
- H+ [cytosol] + Na+ [extracellular] ⇌ H+ [extracellular] + Na+ [cytosol]. Proton sodium antiport, encoded by (1590_._551_._peg_._2322 or 1590_._551_._peg_._337) or (1590_._551_._peg_._2140 or 1590_._551_._peg_._2194 or 1590_._551_._peg_._638 or 1590_._551_._peg_._716) or (1590_._551_._peg_._2140 or 1590_._551_._peg_._2194 or 1590_._551_._peg_._638 or 1590_._551_._peg_._716).
- 2 H+ [cytosol] + Nitrate [cytosol] + Menaquinol 8 [cytosol] ⇌ H2O [cytosol] + 2 H+ [extracellular] + Nitrite [cytosol] + Menaquinone 8 [cytosol]. Nitrate reductase (Menaquinol-8), encoded by 1590_._551_._peg_._1192 and 1590_._551_._peg_._1193 and 1590_._551_._peg_._1194 and 1590_._551_._peg_._1195.
- Mn2+ [extracellular] + H+ [extracellular] → Mn2+ [cytosol] + H+ [cytosol]. manganese transport in via proton symport (EC 2.A.55.-.-), encoded by 1590_._551_._peg_._1020 or 1590_._551_._peg_._230 or 1590_._551_._peg_._2462.
- Co2+ [cytosol] ⇌ Co2+ [extracellular]. cobalt transport in/out via permease (no H+), encoded by 1590_._551_._peg_._1834.
- 2 H+ [cytosol] + Nitrate [cytosol] + Ubiquinol-8 [cytosol] → H2O [cytosol] + 2 H+ [extracellular] + Nitrite [cytosol] + Ubiquinone-8 [cytosol]. Nitrate reductase (Ubiquinol-8) (EC 1.7.99.4), encoded by 1590_._551_._peg_._1192 and 1590_._551_._peg_._1193 and 1590_._551_._peg_._1194 and 1590_._551_._peg_._1195.
- H2O [cytosol] + ATP [cytosol] + ARSENOBETAINE [extracellular] → ADP [cytosol] + Phosphate [cytosol] + H+ [cytosol] + ARSENOBETAINE [cytosol]. arsenobetaine transport in via ABC system, encoded by 1590_._551_._peg_._318 and 1590_._551_._peg_._318 and 1590_._551_._peg_._319.
- H2O [cytosol] + ATP [cytosol] + L-Methionine S-oxide [extracellular] → ADP [cytosol] + Phosphate [cytosol] + H+ [cytosol] + L-Methionine S-oxide [cytosol]. L-methionine S-oxide transport via ABC system, encoded by (1590_._551_._peg_._1427 or 1590_._551_._peg_._1963 or 1590_._551_._peg_._292) and (1590_._551_._peg_._1428 or 1590_._551_._peg_._1962 or 1590_._551_._peg_._290).
- H2O [cytosol] + ATP [cytosol] + Hg2+ [cytosol] → ADP [cytosol] + Phosphate [cytosol] + H+ [cytosol] + Hg2+ [extracellular]. Mercury (Hg+2) ABC transporter, encoded by 1590_._551_._peg_._2531 or 1590_._551_._peg_._2770 or 1590_._551_._peg_._2799.
- H2O [cytosol] + ATP [cytosol] + Ala-Leu [extracellular] → ADP [cytosol] + Phosphate [cytosol] + H+ [cytosol] + Ala-Leu [cytosol]. oligopeptide-transporting ATPase (EC 3.6.3.23, 3.A.1.5.-), encoded by (1590_._551_._peg_._2718 or 1590_._551_._peg_._999) or (1590_._551_._peg_._2720 or 1590_._551_._peg_._997) or (1590_._551_._peg_._2719 or 1590_._551_._peg_._998) or (1590_._551_._peg_._17 or 1590_._551_._peg_._171 or 1590_._551_._peg_._172 or 1590_._551_._peg_._2722 or 1590_._551_._peg_._2970 or 1590_._551_._peg_._610 or 1590_._551_._peg_._78 or 1590_._551_._peg_._995).
- H2O [cytosol] + ATP [cytosol] + gly-asp-L [extracellular] → ADP [cytosol] + Phosphate [cytosol] + H+ [cytosol] + gly-asp-L [cytosol]. oligopeptide-transporting ATPase (EC 3.6.3.23), encoded by (1590_._551_._peg_._2718 or 1590_._551_._peg_._999) or (1590_._551_._peg_._2720 or 1590_._551_._peg_._997) or (1590_._551_._peg_._2719 or 1590_._551_._peg_._998) or (1590_._551_._peg_._17 or 1590_._551_._peg_._171 or 1590_._551_._peg_._172 or 1590_._551_._peg_._2722 or 1590_._551_._peg_._2970 or 1590_._551_._peg_._610 or 1590_._551_._peg_._78 or 1590_._551_._peg_._995).
- 0.5 O2 [cytosol] + 2 H+ [cytosol] + Menaquinol 8 [cytosol] → H2O [cytosol] + 2 H+ [extracellular] + Menaquinone 8 [cytosol]. cytochrome oxidase bd (menaquinol-8: 2 protons), encoded by 1590_._551_._peg_._923 or 1590_._551_._peg_._924.
- H2O [cytosol] + ATP [cytosol] + D-Ribose [extracellular] → ADP [cytosol] + Phosphate [cytosol] + H+ [cytosol] + D-Ribose [cytosol]. monosaccharide-transporting ATPase (EC 3.6.3.17), encoded by 1590_._551_._peg_._2944 or 1590_._551_._peg_._2945.
- H+ [extracellular] + HYXN [extracellular] ⇌ H+ [cytosol] + HYXN [cytosol]. Hypoxanthine ion-coupled transport, encoded by 1590_._551_._peg_._2222 or 1590_._551_._peg_._671.
- H2O [cytosol] + ATP [cytosol] + crotonobetaine [extracellular] → ADP [cytosol] + Phosphate [cytosol] + H+ [cytosol] + crotonobetaine [cytosol]. Crotono-betaine ABC transport, encoded by 1590_._551_._peg_._318 and 1590_._551_._peg_._318 and 1590_._551_._peg_._319.
- H2O [cytosol] + ATP [cytosol] + gly-pro-L [extracellular] → ADP [cytosol] + Phosphate [cytosol] + H+ [cytosol] + gly-pro-L [cytosol]. Dipeptide transport via ABC system (gly-pro-L) (EC 3.A.1.5.-), encoded by (1590_._551_._peg_._2718 or 1590_._551_._peg_._999) or (1590_._551_._peg_._2720 or 1590_._551_._peg_._997) or (1590_._551_._peg_._2719 or 1590_._551_._peg_._998) or (1590_._551_._peg_._17 or 1590_._551_._peg_._171 or 1590_._551_._peg_._172 or 1590_._551_._peg_._2722 or 1590_._551_._peg_._2970 or 1590_._551_._peg_._610 or 1590_._551_._peg_._78 or 1590_._551_._peg_._995).
- H2O [cytosol] + ATP [cytosol] + Gly-Leu [extracellular] → ADP [cytosol] + Phosphate [cytosol] + H+ [cytosol] + Gly-Leu [cytosol]. Gly-Leu ABC transporters (EC 3.A.1.5.-), encoded by (1590_._551_._peg_._2718 or 1590_._551_._peg_._999) or (1590_._551_._peg_._2720 or 1590_._551_._peg_._997) or (1590_._551_._peg_._2719 or 1590_._551_._peg_._998) or (1590_._551_._peg_._17 or 1590_._551_._peg_._171 or 1590_._551_._peg_._172 or 1590_._551_._peg_._2722 or 1590_._551_._peg_._2970 or 1590_._551_._peg_._610 or 1590_._551_._peg_._78 or 1590_._551_._peg_._995).
- H2O [cytosol] + ATP [cytosol] + BIOT [extracellular] → ADP [cytosol] + Phosphate [cytosol] + H+ [cytosol] + BIOT [cytosol]. Biotin ABC transporter, encoded by 1590_._551_._peg_._286.
- H2O [cytosol] + ATP [cytosol] + Mn2+ [extracellular] → ADP [cytosol] + Phosphate [cytosol] + Mn2+ [cytosol] + H+ [cytosol]. ABC-type manganese permease complex (EC 3.6.3.35, 3.A.1.15.-, 7.2.2.c), encoded by 1590_._551_._peg_._893 and 1590_._551_._peg_._894 and 1590_._551_._peg_._895.
- O2 [extracellular] ⇌ O2 [cytosol]. O2 transport via diffusion, no gene assigned.
- H2O [cytosol] + ATP [cytosol] + gly-glu-L [extracellular] → ADP [cytosol] + Phosphate [cytosol] + H+ [cytosol] + gly-glu-L [cytosol]. Dipeptide transport via ABC system (gly-glu), encoded by (1590_._551_._peg_._2718 or 1590_._551_._peg_._999) or (1590_._551_._peg_._2720 or 1590_._551_._peg_._997) or (1590_._551_._peg_._2719 or 1590_._551_._peg_._998) or (1590_._551_._peg_._17 or 1590_._551_._peg_._171 or 1590_._551_._peg_._172 or 1590_._551_._peg_._2722 or 1590_._551_._peg_._2970 or 1590_._551_._peg_._610 or 1590_._551_._peg_._78 or 1590_._551_._peg_._995).
- H2O [cytosol] + ATP [cytosol] + Ala-Gln [extracellular] → ADP [cytosol] + Phosphate [cytosol] + H+ [cytosol] + Ala-Gln [cytosol]. oligopeptide-transporting ATPase (EC 3.6.3.23, 3.A.1.5.-), encoded by (1590_._551_._peg_._2718 or 1590_._551_._peg_._999) or (1590_._551_._peg_._2720 or 1590_._551_._peg_._997) or (1590_._551_._peg_._2719 or 1590_._551_._peg_._998) or (1590_._551_._peg_._17 or 1590_._551_._peg_._171 or 1590_._551_._peg_._172 or 1590_._551_._peg_._2722 or 1590_._551_._peg_._2970 or 1590_._551_._peg_._610 or 1590_._551_._peg_._78 or 1590_._551_._peg_._995).
- H+ [extracellular] + Uracil [extracellular] ⇌ H+ [cytosol] + Uracil [cytosol]. Uracil permease (EC 2.A.40.-.-), encoded by 1590_._551_._peg_._2807 or 1590_._551_._peg_._1980.
- H2O [cytosol] + ATP [cytosol] + L-Glutamine [extracellular] → ADP [cytosol] + Phosphate [cytosol] + L-Glutamine [cytosol] + H+ [cytosol]. ATP phosphohydrolase (polar-amino-acid-importing) (EC 3.6.3.21, 7.4.2.1), encoded by 1590_._551_._peg_._695.
- H2O [cytosol] + ATP [cytosol] + met-L-ala-L [extracellular] → ADP [cytosol] + Phosphate [cytosol] + H+ [cytosol] + met-L-ala-L [cytosol]. Dipeptide transport via ABC system (met-ala) (EC 3.A.1.5.-), encoded by (1590_._551_._peg_._2718 or 1590_._551_._peg_._999) or (1590_._551_._peg_._2720 or 1590_._551_._peg_._997) or (1590_._551_._peg_._2719 or 1590_._551_._peg_._998) or (1590_._551_._peg_._17 or 1590_._551_._peg_._171 or 1590_._551_._peg_._172 or 1590_._551_._peg_._2722 or 1590_._551_._peg_._2970 or 1590_._551_._peg_._610 or 1590_._551_._peg_._78 or 1590_._551_._peg_._995).
- H2O [cytosol] + ATP [cytosol] + gly-asn-L [extracellular] → ADP [cytosol] + Phosphate [cytosol] + H+ [cytosol] + gly-asn-L [cytosol]. Dipeptide transport via ABC system (gly-asn) (EC 3.A.1.5.-), encoded by (1590_._551_._peg_._2718 or 1590_._551_._peg_._999) or (1590_._551_._peg_._2720 or 1590_._551_._peg_._997) or (1590_._551_._peg_._2719 or 1590_._551_._peg_._998) or (1590_._551_._peg_._17 or 1590_._551_._peg_._171 or 1590_._551_._peg_._172 or 1590_._551_._peg_._2722 or 1590_._551_._peg_._2970 or 1590_._551_._peg_._610 or 1590_._551_._peg_._78 or 1590_._551_._peg_._995).
- K+ [extracellular] ⇌ K+ [cytosol]. Potassium uptake (EC 1.A.1.-.-), encoded by 1590_._551_._peg_._1885.
- H2O [cytosol] + ATP [cytosol] + Ala-His [extracellular] → ADP [cytosol] + Phosphate [cytosol] + H+ [cytosol] + Ala-His [cytosol]. oligopeptide-transporting ATPase (EC 3.6.3.23, 3.A.1.5.-), encoded by (1590_._551_._peg_._2718 or 1590_._551_._peg_._999) or (1590_._551_._peg_._2720 or 1590_._551_._peg_._997) or (1590_._551_._peg_._2719 or 1590_._551_._peg_._998) or (1590_._551_._peg_._17 or 1590_._551_._peg_._171 or 1590_._551_._peg_._172 or 1590_._551_._peg_._2722 or 1590_._551_._peg_._2970 or 1590_._551_._peg_._610 or 1590_._551_._peg_._78 or 1590_._551_._peg_._995).
- H2O [cytosol] + ATP [cytosol] + Thiamin [extracellular] → ADP [cytosol] + Phosphate [cytosol] + H+ [cytosol] + Thiamin [cytosol]. thiamine transport via ABC system (EC 7.6.2.p), encoded by 1590_._551_._peg_._189 and 1590_._551_._peg_._190.
- CO2 [extracellular] ⇌ CO2 [cytosol]. CO2 transporter via diffusion, no gene assigned.
- H+ [extracellular] + L-Valine [extracellular] → H+ [cytosol] + L-Valine [cytosol]. L-valine transport in via proton symport, no gene assigned.
- Nicotinamide ribonucleotide [extracellular] → Nicotinamide ribonucleotide [cytosol]. NMN permease, no gene assigned.
- H+ [extracellular] + L-Isoleucine [extracellular] → H+ [cytosol] + L-Isoleucine [cytosol]. Branched chain amino acid:H+ symporter (Isoleucine), no gene assigned.
- H+ [extracellular] + Folate [extracellular] → H+ [cytosol] + Folate [cytosol]. folate transport via proton simport, no gene assigned.
- H2O [cytosol] + ATP [cytosol] + Spermidine [extracellular] → ADP [cytosol] + Phosphate [cytosol] + H+ [cytosol] + Spermidine [cytosol]. spermidine transport via ABC system (EC 3.6.3.31), no gene assigned.
- H2O [cytosol] + ATP [cytosol] + Heme [extracellular] → ADP [cytosol] + Phosphate [cytosol] + Heme [cytosol] + H+ [cytosol]. Heme transport via ABC system, no gene assigned.
- Sulfate [extracellular] + H+ [extracellular] → Sulfate [cytosol] + H+ [cytosol]. sulfate transport in via proton symport (EC 2.A.53.-.-), no gene assigned.
- Lanosterol [extracellular] → Lanosterol [cytosol]. ATP-dependent permease AUS1, no gene assigned.
- L-Tryptophan [extracellular] + H+ [extracellular] → L-Tryptophan [cytosol] + H+ [cytosol]. L-tryptophan transport in via proton symport (EC 2.A.3.1.-), no gene assigned.
- Menaquinone 7 [extracellular] → Menaquinone 7 [cytosol]. Menaquinone transport, no gene assigned.
- Ca2+ [extracellular] + H+ [cytosol] → Ca2+ [cytosol] + H+ [extracellular]. calcium transport in/out via proton antiporter (EC 2.A.19.-.-), no gene assigned.
- Cl- [extracellular] → Cl- [cytosol]. chlorideion transport out via diffusion, no gene assigned.
- PAN [extracellular] + Na+ [extracellular] → PAN [cytosol] + Na+ [cytosol]. Pantothenate sodium symporter, no gene assigned.
- H+ [extracellular] + ocdca [extracellular] → H+ [cytosol] + ocdca [cytosol]. Octadecanoate transport via proton symport, no gene assigned.
- H2O [cytosol] + ATP [cytosol] + Cu2+ [extracellular] → ADP [cytosol] + Phosphate [cytosol] + Cu2+ [cytosol] + H+ [cytosol]. Copper transport via ABC system, encoded by 1590_._551_._peg_._2531 or 1590_._551_._peg_._2770 or 1590_._551_._peg_._2799.
- H2O [cytosol] + ATP [cytosol] + Cu2+ [cytosol] → ADP [cytosol] + Phosphate [cytosol] + Cu2+ [extracellular] + H+ [cytosol]. Copper-transporting ATPase (EC 3.6.3.-, 3.6.3.4, 3.A.3.-.-), encoded by 1590_._551_._peg_._2531 or 1590_._551_._peg_._2770 or 1590_._551_._peg_._2799.
- H2O [cytosol] + ATP [cytosol] + Mg [extracellular] → ADP [cytosol] + Phosphate [cytosol] + H+ [cytosol] + Mg [cytosol]. Mg2+-importing ATPase (EC 3.6.3.2, 7.2.2.m), no gene assigned.
- Mg [cytosol] ⇌ Mg [extracellular]. magnesium transport in/out via permease (no H+) (EC 1.A.35.-.-), encoded by 1590_._551_._peg_._1834.

Genes: 1590_._551_._peg_._923, 1590_._551_._peg_._1427, 1590_._551_._peg_._1963, 1590_._551_._peg_._292, 1590_._551_._peg_._1428, 1590_._551_._peg_._1962, 1590_._551_._peg_._290, 1590_._551_._peg_._2531, 1590_._551_._peg_._2770, 1590_._551_._peg_._2799, 1590_._551_._peg_._1491, 1590_._551_._peg_._1865, 1590_._551_._peg_._2778, 1590_._551_._peg_._2718, 1590_._551_._peg_._999, 1590_._551_._peg_._2720, 1590_._551_._peg_._997, 1590_._551_._peg_._2719, 1590_._551_._peg_._998, 1590_._551_._peg_._17, 1590_._551_._peg_._171, 1590_._551_._peg_._172, 1590_._551_._peg_._2722, 1590_._551_._peg_._2970, 1590_._551_._peg_._610, 1590_._551_._peg_._78, 1590_._551_._peg_._995, 1590_._551_._peg_._1098, 1590_._551_._peg_._701, 1590_._551_._peg_._719, 1590_._551_._peg_._1005, 1590_._551_._peg_._1738, 1590_._551_._peg_._1045, 1590_._551_._peg_._1044, 1590_._551_._peg_._2315, 1590_._551_._peg_._202, 1590_._551_._peg_._204, 1590_._551_._peg_._985, 1590_._551_._peg_._302, 1590_._551_._peg_._1161, 1590_._551_._peg_._564, 1590_._551_._peg_._575, 1590_._551_._peg_._578, 1590_._551_._peg_._579, 1590_._551_._peg_._576, 1590_._551_._peg_._577, 1590_._551_._peg_._924, 1590_._551_._peg_._1288, 1590_._551_._peg_._386, 1590_._551_._peg_._160, 1590_._551_._peg_._2666, 1590_._551_._peg_._401, 1590_._551_._peg_._281, 1590_._551_._peg_._796, 1590_._551_._peg_._2578, 1590_._551_._peg_._2081, 1590_._551_._peg_._2441, 1590_._551_._peg_._318, 1590_._551_._peg_._319, 1590_._551_._peg_._2220, 1590_._551_._peg_._2807, 1590_._551_._peg_._1556, 1590_._551_._peg_._2938, 1590_._551_._peg_._2940, 1590_._551_._peg_._887, 1590_._551_._peg_._48, 1590_._551_._peg_._898, 1590_._551_._peg_._485, 1590_._551_._peg_._483, 1590_._551_._peg_._488, 1590_._551_._peg_._489, 1590_._551_._peg_._484, 1590_._551_._peg_._1494, 1590_._551_._peg_._823, 1590_._551_._peg_._2322, 1590_._551_._peg_._337, 1590_._551_._peg_._2140, 1590_._551_._peg_._2194, 1590_._551_._peg_._638, 1590_._551_._peg_._716, 1590_._551_._peg_._1192, 1590_._551_._peg_._1193, 1590_._551_._peg_._1194, 1590_._551_._peg_._1195, 1590_._551_._peg_._1020, 1590_._551_._peg_._230, 1590_._551_._peg_._2462, 1590_._551_._peg_._1834, 1590_._551_._peg_._223, 1590_._551_._peg_._224, 1590_._551_._peg_._2686, 1590_._551_._peg_._2944, 1590_._551_._peg_._2945, 1590_._551_._peg_._2222, 1590_._551_._peg_._671, 1590_._551_._peg_._286, 1590_._551_._peg_._893, 1590_._551_._peg_._894, 1590_._551_._peg_._895, 1590_._551_._peg_._1980, 1590_._551_._peg_._695, 1590_._551_._peg_._1885, 1590_._551_._peg_._189, 1590_._551_._peg_._190, 1590_._551_._peg_._1097, 1590_._551_._peg_._2283, 1590_._551_._peg_._1102, 1590_._551_._peg_._240, 1590_._551_._peg_._2477, 1590_._551_._peg_._2604, 1590_._551_._peg_._2913, 1590_._551_._peg_._360, 1590_._551_._peg_._363, 1590_._551_._peg_._947, 1590_._551_._peg_._2284, 1590_._551_._peg_._2476